AGORA2 Streptococcus agalactiae STIR CD 29: Pentose and glucuronate interconversions
Organism: Streptococcus agalactiae STIR CD 29
7 reactions and 6 genes.

reaction | equation | compartment | EC | gene rule | PMID
ABTOXy: L-arabinitol:NADP oxidoreductase | L-arabinitol + Nicotinamide adenine dinucleotide phosphate ⇌ L-arabinose + proton + Nicotinamide adenine dinucleotide phosphate - reduced | cytosol | 1.1.1.21 | SAG0133_RS0107095 | -
GDPGALPi: GDP-L-galactose phosphorylase irreversible | hydrogenphosphate + GDP-L-galactose → D-galactopyranose 1-phosphate + GDP + proton | cytosol | - | - | -
MANAO: Mannonate oxidoreductase | D-Mannonate + Nicotinamide adenine dinucleotide ⇌ D-Fructuronate + proton + Nicotinamide adenine dinucleotide - reduced | cytosol | 1.1.1.57 | SAG0133_RS0104925 | -
MNNH: D-mannonate hydrolyase | D-Mannonate → 2-Dehydro-3-deoxy-D-gluconate + Water | cytosol | 4.2.1.8 | SAG0133_RS0104920 | -
DDGLK: 2-dehydro-3-deoxygluconokinase | 2-Dehydro-3-deoxy-D-gluconate + ATP → 2-Dehydro-3-deoxy-D-gluconate 6-phosphate + ADP + proton | cytosol | 2.7.1.178, 2.7.1.45 | SAG0133_RS0104895 | -
RB5PE: L-ribulose-5-phosphate 3-epimerase | L-Ribulose 5-phosphate ⇌ L-Xylulose 5-phosphate | cytosol | 5.1.3.22, 5.-.-.- | 1154857.3.228_38.peg | -
RBP4E: L-ribulose-phosphate 4-epimerase | L-Ribulose 5-phosphate ⇌ D-xylulose 5-phosphate(2-) | cytosol | 5.1.3.4 | SAG0133_RS0101325 | -